A KEGG organism pathway
Organism: Tsukamurella pulmonis (Prokaryotes > Bacteria > Actinomycetota > Tsukamurella)
Derived from the reference map by orthology, which does not show that the pathway is active here.

## Reaction sequence 1
Step 1: ADP => dADP. dADP + Thioredoxin disulfide + H2O <=> Thioredoxin + ADP (R02017, EC 1.17.4.1). Catalysed by ribonucleoside-diphosphate reductase alpha chain: nrdE2 (TPB0596_14920); ribonucleoside-diphosphate reductase beta chain: TPB0596_15290.
Step 2: dADP <=> dATP. ATP + dADP <=> ADP + dATP (R01137, EC 2.7.4.6). Catalysed by nucleoside-diphosphate kinase: ndk (TPB0596_30720).
Step 3: New starting compound: GDP => dGDP. dGDP + Thioredoxin disulfide + H2O <=> GDP + Thioredoxin (R02019, EC 1.17.4.1). Catalysed by ribonucleoside-diphosphate reductase alpha chain: nrdE2; ribonucleoside-diphosphate reductase beta chain: TPB0596_15290.
Step 4: dGDP <=> dGTP. ATP + dGDP <=> ADP + dGTP (R01857, EC 2.7.4.6). Catalysed by nucleoside-diphosphate kinase: ndk.
Step 5: New starting compound: CDP => dCDP. dCDP + Thioredoxin disulfide + H2O <=> Thioredoxin + CDP (R02024, EC 1.17.4.1). Catalysed by ribonucleoside-diphosphate reductase alpha chain: nrdE2; ribonucleoside-diphosphate reductase beta chain: TPB0596_15290.
Step 6: dCDP <=> dCTP. ATP + dCDP <=> ADP + dCTP (R02326, EC 2.7.4.6). Catalysed by nucleoside-diphosphate kinase: ndk.
Step 7: New starting compound: UDP <=> dUDP. dUDP + Thioredoxin disulfide + H2O <=> Thioredoxin + UDP (R02018, EC 1.17.4.1). Catalysed by ribonucleoside-diphosphate reductase alpha chain: nrdE2; ribonucleoside-diphosphate reductase beta chain: TPB0596_15290.
Step 8: dUDP <=> dUTP. ATP + dUDP <=> ADP + dUTP (R02331, EC 2.7.4.6). Catalysed by nucleoside-diphosphate kinase: ndk.

## Reaction sequence 2
Step 1: UDP <=> dUDP. Reaction R02018 (nrdE2, TPB0596_15290), as in step 7 of reaction sequence 1.
Step 2: dUDP <=> dUTP. Reaction R02331 (ndk), as in step 8 of reaction sequence 1.
Step 3: dUTP => dUMP. dUTP + H2O <=> dUMP + Diphosphate (R02100, EC 3.6.1.23). Catalysed by dUTP diphosphatase: dut (TPB0596_27090).
Step 4: dUMP => dTMP. dUMP + 5,10-Methylenetetrahydrofolate <=> Dihydrofolate + dTMP (R02101, EC 2.1.1.45). Catalysed by thymidylate synthase: thyA (TPB0596_28280).
Step 5: dTMP => dTDP. ATP + dTMP <=> ADP + dTDP (R02094, EC 2.7.4.9). Catalysed by dTMP kinase: tmk (TPB0596_13490).
Step 6: dTDP <=> dTTP. ATP + dTDP <=> ADP + dTTP (R02093, EC 2.7.4.6). Catalysed by nucleoside-diphosphate kinase: ndk.

## Reaction sequence 3
Step 1: IMP => Xanthosine 5'-phosphate. IMP + NAD+ + H2O <=> Xanthosine 5'-phosphate + NADH + H+ (R01130, EC 1.1.1.205). Catalysed by IMP dehydrogenase: guaB (TPB0596_11170), TPB0596_11180.
Step 2: Xanthosine 5'-phosphate => GMP. ATP + Xanthosine 5'-phosphate + Ammonia <=> AMP + Diphosphate + GMP (R01230, EC 6.3.5.2). Catalysed by GMP synthase (glutamine-hydrolysing): guaA (TPB0596_11220). Alternatively: ATP + Xanthosine 5'-phosphate + L-Glutamine + H2O <=> AMP + Diphosphate + GMP + L-Glutamate (R01231, EC 6.3.5.2). Catalysed by GMP synthase (glutamine-hydrolysing): guaA.
Step 3: GMP <=> GDP. ATP + GMP <=> ADP + GDP (R00332, EC 2.7.4.8). Catalysed by guanylate kinase: TPB0596_19250.
Step 4: GDP <=> GTP. ATP + GDP <=> ADP + GTP (R00330, EC 2.7.4.6). Catalysed by nucleoside-diphosphate kinase: ndk.

## Reaction sequence 4
Step 1: UMP <=> UDP. ATP + UMP <=> ADP + UDP (R00158, EC 2.7.4.22). Catalysed by uridylate kinase: pyrH (TPB0596_29250).
Step 2: UDP <=> UTP. ATP + UDP <=> ADP + UTP (R00156, EC 2.7.4.6). Catalysed by nucleoside-diphosphate kinase: ndk.
Step 3: UTP => CTP. ATP + UTP + Ammonia <=> ADP + Orthophosphate + CTP (R00571, EC 6.3.4.2). Catalysed by CTP synthase: pyrG (TPB0596_22090). Alternatively: ATP + UTP + L-Glutamine + H2O <=> ADP + Orthophosphate + CTP + L-Glutamate (R00573, EC 6.3.4.2). Catalysed by CTP synthase: pyrG.
Step 4: CTP <=> CDP. ATP + CDP <=> ADP + CTP (R00570, EC 2.7.4.6). Catalysed by nucleoside-diphosphate kinase: ndk.

## Reaction sequence 5 (genes listed for only part of it)
Step 1: AMP => IMP. Reaction R00181. No gene is listed for this step.
Step 2: IMP => Inosine. IMP + H2O <=> Inosine + Orthophosphate (R01126, EC 3.1.3.5). Catalysed by 5'-nucleotidase: TPB0596_24380; 5'-nucleotidase: nagD (TPB0596_05670).
Step 3: From the substrate of step 1: AMP => Adenosine. AMP + H2O <=> Adenosine + Orthophosphate (R00183, EC 3.1.3.5). Catalysed by 5'-nucleotidase: TPB0596_24380; 5'-nucleotidase: nagD.
Step 4: Adenosine => Inosine. Adenosine + H2O <=> Inosine + Ammonia (R01560, EC 3.5.4.4). Catalysed by adenosine deaminase: add (TPB0596_11820); purine-nucleoside/S-methyl-5'-thioadenosine phosphorylase / adenosine deaminase: TPB0596_18780.
Step 5: Inosine <=> Hypoxanthine. Inosine + Orthophosphate <=> Hypoxanthine + alpha-D-Ribose 1-phosphate (R01863, EC 2.4.2.1). Catalysed by purine-nucleoside phosphorylase: TPB0596_12730; purine-nucleoside phosphorylase: deoD2 (TPB0596_02280); purine-nucleoside/S-methyl-5'-thioadenosine phosphorylase / adenosine deaminase: TPB0596_18780.
Step 6: Hypoxanthine => Xanthine. Hypoxanthine + NAD+ + H2O <=> Xanthine + NADH + H+ (R01768, EC 1.17.1.4). Catalysed by xanthine dehydrogenase small subunit: TPB0596_25630; xanthine dehydrogenase large subunit: TPB0596_25640.
Step 7: Xanthine => Urate. Xanthine + NAD+ + H2O <=> Urate + NADH + H+ (R02103, EC 1.17.1.4). Catalysed by xanthine dehydrogenase small subunit: TPB0596_25630; xanthine dehydrogenase large subunit: TPB0596_25640.

## Reaction sequence 6
Step 1: IMP => N6-(1,2-Dicarboxyethyl)-AMP. GTP + IMP + L-Aspartate <=> GDP + Orthophosphate + N6-(1,2-Dicarboxyethyl)-AMP (R01135, EC 6.3.4.4). Catalysed by adenylosuccinate synthase: purA (TPB0596_05450).
Step 2: N6-(1,2-Dicarboxyethyl)-AMP => AMP. N6-(1,2-Dicarboxyethyl)-AMP <=> Fumarate + AMP (R01083, EC 4.3.2.2). Catalysed by adenylosuccinate lyase: TPB0596_39380.
Step 3: AMP <=> ADP. ATP + AMP <=> 2 ADP (R00127, EC 2.7.4.3). Catalysed by adenylate kinase: adk (TPB0596_37140).
Step 4: ADP <=> ATP. ATP + NDP <=> ADP + Nucleoside triphosphate (R00331, EC 2.7.4.6). Catalysed by nucleoside-diphosphate kinase: ndk.

## Reaction sequence 7
Step 1: GMP => Guanosine. GMP + H2O <=> Guanosine + Orthophosphate (R01227, EC 3.1.3.5). Catalysed by 5'-nucleotidase: TPB0596_24380; 5'-nucleotidase: nagD.
Step 2: Guanosine <=> Guanine. Guanosine + Orthophosphate <=> Guanine + alpha-D-Ribose 1-phosphate (R02147, EC 2.4.2.1). Catalysed by purine-nucleoside phosphorylase: TPB0596_12730; purine-nucleoside phosphorylase: deoD2; purine-nucleoside/S-methyl-5'-thioadenosine phosphorylase / adenosine deaminase: TPB0596_18780.
Step 3: Guanine => Xanthine. Guanine + H2O <=> Xanthine + Ammonia (R01676, EC 3.5.4.3). Catalysed by guanine deaminase: guaD (TPB0596_25660).
Step 4: Xanthine => Urate. Reaction R02103 (TPB0596_25630, TPB0596_25640), as in step 7 of reaction sequence 5.

## Further reactions
- Adenine <=> AMP. AMP + Diphosphate <=> Adenine + 5-Phospho-alpha-D-ribose 1-diphosphate (R00190, EC 2.4.2.7). Catalysed by adenine phosphoribosyltransferase: apt (TPB0596_26490).
- Hypoxanthine => IMP. IMP + Diphosphate <=> Hypoxanthine + 5-Phospho-alpha-D-ribose 1-diphosphate (R01132, EC 2.4.2.8). Catalysed by hypoxanthine phosphoribosyltransferase: hpt (TPB0596_05770).
- GMP => IMP. IMP + Ammonia + NADP+ <=> GMP + NADPH + H+ (R01134, EC 1.7.1.7). Catalysed by GMP reductase: TPB0596_22660.
- dGTP => Deoxyguanosine. dGTP + H2O <=> Deoxyguanosine + Triphosphate (R01856, EC 3.1.5.1). Catalysed by dGTPase: TPB0596_17330.
- dGMP => Deoxyguanosine. dGMP + H2O <=> Deoxyguanosine + Orthophosphate (R01968, EC 3.1.3.5). Catalysed by 5'-nucleotidase: TPB0596_24380; 5'-nucleotidase: nagD.
- Deoxyguanosine <=> Guanine. Deoxyguanosine + Orthophosphate <=> Guanine + 2-Deoxy-D-ribose 1-phosphate (R01969, EC 2.4.2.1). Catalysed by purine-nucleoside phosphorylase: TPB0596_12730; purine-nucleoside phosphorylase: deoD2.
- Guanine => GMP. GMP + Diphosphate <=> Guanine + 5-Phospho-alpha-D-ribose 1-diphosphate (R01229, EC 2.4.2.8). Catalysed by hypoxanthine phosphoribosyltransferase: hpt.
- dGMP <=> dGDP. ATP + dGMP <=> ADP + dGDP (R02090, EC 2.7.4.8). Catalysed by guanylate kinase: TPB0596_19250.
- Uracil => UMP. UMP + Diphosphate <=> Uracil + 5-Phospho-alpha-D-ribose 1-diphosphate (R00966, EC 2.4.2.9). Catalysed by uracil phosphoribosyltransferase: upp (TPB0596_12700); pyrimidine operon attenuation protein / uracil phosphoribosyltransferase: pyrR (TPB0596_19150).
- UMP => Uridine. UMP + H2O <=> Uridine + Orthophosphate (R00963, EC 3.1.3.5). Catalysed by 5'-nucleotidase: TPB0596_24380; 5'-nucleotidase: nagD.
- CMP => Cytidine. CMP + H2O <=> Cytidine + Orthophosphate (R00511, EC 3.1.3.5). Catalysed by 5'-nucleotidase: TPB0596_24380; 5'-nucleotidase: nagD.
- CMP <=> CDP. ATP + CMP <=> ADP + CDP (R00512, EC 2.7.4.25). Catalysed by CMP/dCMP kinase: cmk (TPB0596_22170).
- Cytidine => Uridine. Cytidine + H2O <=> Uridine + Ammonia (R01878, EC 3.5.4.5). Catalysed by cytidine deaminase: TPB0596_11770.
- dUMP => dUDP. ATP + dUMP <=> ADP + dUDP (R02098, EC 2.7.4.9). Catalysed by dTMP kinase: tmk.
- dUMP => Deoxyuridine. dUMP + H2O <=> Deoxyuridine + Orthophosphate (R02102, EC 3.1.3.5). Catalysed by 5'-nucleotidase: TPB0596_24380; 5'-nucleotidase: nagD.
- dCMP => Deoxycytidine. dCMP + H2O <=> Deoxycytidine + Orthophosphate (R01664, EC 3.1.3.5). Catalysed by 5'-nucleotidase: TPB0596_24380; 5'-nucleotidase: nagD.
- dCMP <=> dCDP. ATP + dCMP <=> ADP + dCDP (R01665, EC 2.7.4.25). Catalysed by CMP/dCMP kinase: cmk.
- Deoxycytidine => Deoxyuridine. Deoxycytidine + H2O <=> Deoxyuridine + Ammonia (R02485, EC 3.5.4.5). Catalysed by cytidine deaminase: TPB0596_11770.
- dCTP => dUTP. dCTP + H2O <=> dUTP + Ammonia (R02325, EC 3.5.4.13). Catalysed by dCTP deaminase: dcd (TPB0596_04790).
- dTMP => Thymidine. dTMP + H2O <=> Thymidine + Orthophosphate (R01569, EC 3.1.3.5). Catalysed by 5'-nucleotidase: TPB0596_24380; 5'-nucleotidase: nagD.
- Thymidine <=> Thymine. Thymidine + Orthophosphate <=> Thymine + 2-Deoxy-D-ribose 1-phosphate (R01570, EC 2.4.2.4). Catalysed by thymidine phosphorylase: TPB0596_11780.
- dTTP => dTMP. dTTP + H2O <=> dTMP + Diphosphate (R11323, EC 3.6.1.9, 3.6.1.-). Catalysed by nucleoside triphosphate diphosphatase: mazG (TPB0596_36410); nucleoside triphosphate pyrophosphatase: maf (TPB0596_13200).
- Inosine => Hypoxanthine. Inosine + H2O <=> Hypoxanthine + D-Ribose (R01770, EC 3.2.2.1). Catalysed by purine nucleosidase: TPB0596_24670.
- Adenosine <=> AMP. ATP + Adenosine <=> ADP + AMP (R00185, EC 2.7.1.20). Catalysed by adenosine kinase: TPB0596_18140.
- Adenosine => Adenine. Adenosine + H2O <=> Adenine + D-Ribose (R01245, EC 3.2.2.1). Catalysed by purine nucleosidase: TPB0596_24670.
- Adenosine <=> Adenine. Adenosine + Orthophosphate <=> Adenine + alpha-D-Ribose 1-phosphate (R01561, EC 2.4.2.1). Catalysed by purine-nucleoside phosphorylase: TPB0596_12730; purine-nucleoside phosphorylase: deoD2; purine-nucleoside/S-methyl-5'-thioadenosine phosphorylase / adenosine deaminase: TPB0596_18780.
- Xanthine => Xanthosine 5'-phosphate. Xanthosine 5'-phosphate + Diphosphate <=> Xanthine + 5-Phospho-alpha-D-ribose 1-diphosphate (R02142, EC 2.4.2.8). Catalysed by hypoxanthine phosphoribosyltransferase: hpt.
- Xanthosine 5'-phosphate => Xanthosine. Xanthosine 5'-phosphate + H2O <=> Xanthosine + Orthophosphate (R02719, EC 3.1.3.5). Catalysed by 5'-nucleotidase: TPB0596_24380; 5'-nucleotidase: nagD.
- Xanthosine => Xanthine. Xanthosine + H2O <=> Xanthine + D-Ribose (R02143, EC 3.2.2.1). Catalysed by purine nucleosidase: TPB0596_24670.
- Xanthosine <=> Xanthine. Xanthosine + Orthophosphate <=> Xanthine + alpha-D-Ribose 1-phosphate (R02297, EC 2.4.2.1). Catalysed by purine-nucleoside phosphorylase: TPB0596_12730; purine-nucleoside phosphorylase: deoD2.
- ATP => AMP. ATP + H2O <=> AMP + Diphosphate (R00087, EC 3.6.1.9). Catalysed by nucleoside triphosphate diphosphatase: mazG.
- GTP => GMP. GTP + H2O <=> GMP + Diphosphate (R00426, EC 3.6.1.9). Catalysed by nucleoside triphosphate diphosphatase: mazG.
- UTP => UMP. UTP + H2O <=> UMP + Diphosphate (R00662, EC 3.6.1.9, 3.6.1.-). Catalysed by nucleoside triphosphate diphosphatase: mazG; nucleoside triphosphate pyrophosphatase: maf.
- CTP => CMP. CTP + H2O <=> CMP + Diphosphate (R00515, EC 3.6.1.9, 3.6.1.-). Catalysed by nucleoside triphosphate diphosphatase: mazG; nucleoside triphosphate pyrophosphatase: maf.
- Guanosine => Guanine. Guanosine + H2O <=> Guanine + D-Ribose (R01677, EC 3.2.2.1). Catalysed by purine nucleosidase: TPB0596_24670.
- XTP => Xanthosine 5'-phosphate. XTP + H2O <=> Xanthosine 5'-phosphate + Diphosphate (R02720, EC 3.6.1.66). Catalysed by XTP/dITP diphosphohydrolase: rdgB (TPB0596_32880).
- dIDP <=> dITP. ATP + dIDP <=> ADP + dITP (R03530, EC 2.7.4.6). Catalysed by nucleoside-diphosphate kinase: ndk.
- dITP => 2'-Deoxyinosine 5'-phosphate. dITP + H2O <=> 2'-Deoxyinosine 5'-phosphate + Diphosphate (R03531, EC 3.6.1.66). Catalysed by XTP/dITP diphosphohydrolase: rdgB.
- 2'-Deoxyinosine 5'-phosphate => Deoxyinosine. 2'-Deoxyinosine 5'-phosphate + H2O <=> Deoxyinosine + Orthophosphate (R12958, EC 3.1.3.5). Catalysed by 5'-nucleotidase: TPB0596_24380; 5'-nucleotidase: nagD.
- Deoxyinosine <=> Hypoxanthine. Deoxyinosine + Orthophosphate <=> Hypoxanthine + 2-Deoxy-D-ribose 1-phosphate (R02748, EC 2.4.2.1). Catalysed by purine-nucleoside phosphorylase: TPB0596_12730; purine-nucleoside phosphorylase: deoD2.
- IDP <=> ITP. ATP + IDP <=> ADP + ITP (R00722, EC 2.7.4.6). Catalysed by nucleoside-diphosphate kinase: ndk.
- dAMP <=> dADP. ATP + dAMP <=> ADP + dADP (R01547, EC 2.7.4.3). Catalysed by adenylate kinase: adk.
- dAMP => Deoxyadenosine. dAMP + H2O <=> Deoxyadenosine + Orthophosphate (R02088, EC 3.1.3.5). Catalysed by 5'-nucleotidase: TPB0596_24380; 5'-nucleotidase: nagD.
- Deoxyadenosine => Deoxyinosine. Deoxyadenosine + H2O <=> Deoxyinosine + Ammonia (R02556, EC 3.5.4.4). Catalysed by adenosine deaminase: add.
- Deoxyadenosine <=> Adenine. Deoxyadenosine + Orthophosphate <=> Adenine + 2-Deoxy-D-ribose 1-phosphate (R02557, EC 2.4.2.1). Catalysed by purine-nucleoside phosphorylase: TPB0596_12730; purine-nucleoside phosphorylase: deoD2.

The pathway described above: Nucleotide metabolism - Tsukamurella pulmonis
KEGG pathway tpul01232
Class: Pathway map

## Modules complete in this genome
- Adenine ribonucleotide biosynthesis, IMP => ADP,ATP (M00049)
- Guanine ribonucleotide biosynthesis, IMP => GDP,GTP (M00050)
- Pyrimidine ribonucleotide biosynthesis, UMP => UDP/UTP,CDP/CTP (M00052)
- Deoxyribonucleotide biosynthesis, ADP/GDP/CDP/UDP => dATP/dGTP/dCTP/dUTP (M00053)
- Pyrimidine deoxyribonucleotide biosynthesis, UDP => dTTP (M00938)
- Guanine ribonucleotide degradation, GMP => Urate (M00959)
- Adenine ribonucleotide degradation, AMP => Urate (M00958)
